AGORA 1.03 Rhodococcus equi ATCC 33707: Glycolysis/gluconeogenesis
Organism: Rhodococcus equi ATCC 33707
32 reactions and 63 genes.

1. alcohol dehydrogenase (ethanol) (ALCD2x), EC 1.1.1.1, 1.1.1.71
   ethanol + NAD+ <=> acetaldehyde + H+ + NADH  (cytosol)
   Genes: ((g.26854.CDS.2771 or g.26854.CDS.1867 or g.26854.CDS.800 or g.26854.CDS.646 or g.26854.CDS.1401 or g.26854.CDS.25 or g.26854.CDS.2966 or g.26854.CDS.3812 or g.26854.CDS.2682 or g.26854.CDS.3496 or g.26854.CDS.2899 or g.26854.CDS.3897 or g.26854.CDS.2554 or g.26854.CDS.2649 or g.26854.CDS.2642 or g.26854.CDS.4605)) or ((g.26854.CDS.646 or g.26854.CDS.2771 or g.26854.CDS.800 or g.26854.CDS.1867 or g.26854.CDS.2966 or g.26854.CDS.25 or g.26854.CDS.3812 or g.26854.CDS.1401 or g.26854.CDS.3496 or g.26854.CDS.2899 or g.26854.CDS.2682 or g.26854.CDS.2649 or g.26854.CDS.4605 or g.26854.CDS.2642 or g.26854.CDS.2554 or g.26854.CDS.3897))

2. Aldehyde Dehydrogenase (Acetaldehyde, NAD) (ALDD2x), EC 1.2.1.3, 1.2.1.5
   acetaldehyde + H2O + NAD+ => acetate + 2 H+ + NADH  (cytosol)
   Genes: g.26854.CDS.2742 or g.26854.CDS.2674 or g.26854.CDS.610 or g.26854.CDS.3176 or g.26854.CDS.1934 or g.26854.CDS.447 or g.26854.CDS.3409 or g.26854.CDS.4473 or g.26854.CDS.2393 or g.26854.CDS.4624

3. Acetyl Coenzyme A Synthetase (ACS), EC 6.2.1.1
   acetate + ATP + CoA => Acetyl-CoA + AMP + Diphosphate  (cytosol)
   Genes: g.26854.CDS.2058 or g.26854.CDS.3950 or g.26854.CDS.3718

4. pyruvate dehydrogenase (dihydrolipoamide) reversible (PDHbr), EC 2.3.1.12, 2.3.1.168
   S-Acetyldihydrolipoamide + CoA <=> Acetyl-CoA + dihydrolipoamide  (cytosol)
   Genes: g.26854.CDS.1907

5. pyruvate dehydrogenase (dihydrolipoamide dehydrogenase) (PDHc)
   dihydrolipoamide + NAD+ => H+ + lipoamide + NADH  (cytosol)
   Genes: g.26854.CDS.3418 or g.26854.CDS.1512

6. pyruvate dehydrogenase (lipoamide) (PDHa), EC 1.2.4.1
   H+ + lipoamide + pyruvate => S-Acetyldihydrolipoamide + CO2  (cytosol)

7. Thiamin diphosphate carboxylase (THMPPC)
   acetaldehyde + Thiamine diphosphate <=> Hydroxy ethyl Thiamin diphosphate  (cytosol)
   Genes: ((g.26854.CDS.3587)) or ((g.26854.CDS.3587))

8. Enolase (ENO), EC 4.2.1.11
   D-Glycerate 2-phosphate <=> H2O + Phosphoenolpyruvate  (cytosol)
   Genes: 525370.3.peg.4011

9. Pyruvate Kinase (PYK), EC 2.7.1.40
   ADP + H+ + Phosphoenolpyruvate => ATP + pyruvate  (cytosol)
   Genes: g.26854.CDS.1721 or g.26854.CDS.71

10. L-Lactate Dehydrogenase (LDH_L), EC 1.1.1.27
   (S)-lactate + NAD+ <=> H+ + NADH + pyruvate  (cytosol)
   Genes: ((g.26854.CDS.530 or g.26854.CDS.2210)) or ((g.26854.CDS.2210 or g.26854.CDS.530))

11. phosphoenolpyruvate synthase (PPS), EC 2.7.9.2
   ATP + H2O + pyruvate => AMP + 2 H+ + Phosphoenolpyruvate + phosphate  (cytosol)
   Genes: g.26854.CDS.1447

12. fructose-1-phosphate kinase (FRUK), EC 2.7.1.56
   ATP + D-Fructose 1-phosphate => ADP + D-Fructose 1,6-bisphosphate + H+  (cytosol)
   Genes: 525370.3.peg.1228

13. Fructose-Bisphosphate Aldolase (FBA), EC 4.1.2.13
   D-Fructose 1,6-bisphosphate <=> Dihydroxyacetone phosphate + Glyceraldehyde 3-phosphate  (cytosol)
   Genes: 525370.3.peg.1317

14. Triose-Phosphate Isomerase (TPI), EC 5.3.1.1
   Dihydroxyacetone phosphate <=> Glyceraldehyde 3-phosphate  (cytosol)
   Genes: 525370.3.peg.4122

15. Glyceraldehyde-3-Phosphate Dehydrogenase (GAPD), EC 1.2.1.12, 1.2.1.59
   Glyceraldehyde 3-phosphate + NAD+ + phosphate <=> 3-Phospho-D-glyceroyl phosphate + H+ + NADH  (cytosol)
   Genes: 525370.3.peg.4124

16. Acylphosphatase (ACYP), EC 3.6.1.7
   3-Phospho-D-glyceroyl phosphate + H2O => 3-Phospho-D-glycerate + H+ + phosphate  (cytosol)
   Genes: g.26854.CDS.3041

17. Phosphoglycerate Kinase (PGK), EC 2.7.2.3
   3-Phospho-D-glycerate + ATP <=> 3-Phospho-D-glyceroyl phosphate + ADP  (cytosol)
   Genes: 525370.3.peg.4123

18. Diphosphoglyceromutase (DPGM), EC 5.4.2.4
   3-Phospho-D-glyceroyl phosphate <=> 2,3-bisphosphonato-D-glycerate(5-) + H+  (cytosol)
   Genes: g.26854.CDS.3274 or g.26854.CDS.3473

19. D-Glyceraldehyde-3-phosphate:NADP+ oxidoreductase(phosphorylating) (GAPD_NADP)
   Glyceraldehyde 3-phosphate + NADP+ + phosphate <=> 3-Phospho-D-glyceroyl phosphate + H+ + NADPH  (cytosol)
   Genes: 525370.3.peg.289

20. Phosphoglycerate Mutase (PGM), EC 5.4.2.1, 5.4.2.11, 5.4.2.12
   D-Glycerate 2-phosphate <=> 3-Phospho-D-glycerate  (cytosol)
   Genes: 525370.3.peg.1523 or 525370.3.peg.4261

21. Fructose-Bisphosphatase (FBP), EC 3.1.3.11
   D-Fructose 1,6-bisphosphate + H2O => D-Fructose 6-phosphate + phosphate  (cytosol)
   Genes: 525370.3.peg.3962

22. beta-D-Glucose 6-phosphate ketol-isomerase (G6PI3), EC 5.3.1.9
   beta-D-glucose 6-phosphate <=> D-Fructose 6-phosphate  (cytosol)
   Genes: g.26854.CDS.3893

23. Phosphofructokinase (PFK), EC 2.7.1.11
   ATP + D-Fructose 6-phosphate => ADP + D-Fructose 1,6-bisphosphate + H+  (cytosol)
   Genes: 525370.3.peg.3294

24. Glucose-6-Phosphate Isomerase (PGI), EC 5.3.1.9
   D-Glucose 6-phosphate <=> D-Fructose 6-phosphate  (cytosol)
   Genes: 525370.3.peg.3768

25. glucose-1-phosphate adenylyltransferase (GLGC), EC 2.7.7.27
   ATP + D-Glucose 1-phosphate + H+ => ADP alpha-D-glucoside(2-) + Diphosphate  (cytosol)
   Genes: g.26854.CDS.3206

26. Polyphosphate glucokinase (EC 2.7.1.63) (GLKKpppi)
   D-glucose + triphosphate(5-) => D-Glucose 6-phosphate + H+ + Diphosphate  (cytosol)
   Genes: 525370.3.peg.153

27. alpha-D-Glucose 6-phosphate ketol-isomerase (G6PI), EC 5.1.3.15, 5.3.1.9
   D-Glucose 6-phosphate <=> beta-D-glucose 6-phosphate  (cytosol)
   Genes: g.26854.CDS.3893

28. phosphoglucomutase (PGMT2)
   beta D-Glucose 1-phosphate <=> beta-D-glucose 6-phosphate  (cytosol)
   Genes: ((g.26854.CDS.3296)) or ((g.26854.CDS.3296))

29. Phosphoglucomutase (PGMT), EC 5.4.2.2, 5.4.2.5, 5.4.2.8
   D-Glucose 1-phosphate <=> D-Glucose 6-phosphate  (cytosol)
   Genes: ((g.26854.CDS.3665)) or ((g.26854.CDS.3296))

30. Hexokinase (D-Glucose:ATP) (HEX1), EC 2.7.1.1, 2.7.1.2
   ATP + D-glucose => ADP + D-Glucose 6-phosphate + H+  (cytosol)
   Genes: 525370.3.peg.4342

31. Phosphoenolpyruvate Carboxykinase (GTP) (PEPCK)
   GTP + Oxaloacetate => CO2 + GDP + Phosphoenolpyruvate  (cytosol)
   Genes: 525370.3.peg.4533

32. Phosphofructokinase (PFK_2), EC 2.7.1.11, 2.7.1.144, 2.7.1.56
   ATP + D-Tagatose 6-phosphate => ADP + H+ + D-Tagatose 1,6-biphosphate  (cytosol)
   Genes: ((g.26854.CDS.1006) and (g.26854.CDS.1006)) or ((g.26854.CDS.3914)) or ((g.26854.CDS.1123))

Genes: g.26854.CDS.2058, g.26854.CDS.3950, g.26854.CDS.3718, g.26854.CDS.3041, g.26854.CDS.2771, g.26854.CDS.1867, g.26854.CDS.800, g.26854.CDS.646, g.26854.CDS.1401, g.26854.CDS.25, g.26854.CDS.2966, g.26854.CDS.3812, g.26854.CDS.2682, g.26854.CDS.3496, g.26854.CDS.2899, g.26854.CDS.3897, g.26854.CDS.2554, g.26854.CDS.2649, g.26854.CDS.2642, g.26854.CDS.4605, g.26854.CDS.2742, g.26854.CDS.2674, g.26854.CDS.610, g.26854.CDS.3176, g.26854.CDS.1934, g.26854.CDS.447, g.26854.CDS.3409, g.26854.CDS.4473, g.26854.CDS.2393, g.26854.CDS.4624, g.26854.CDS.3274, g.26854.CDS.3473, 525370.3.peg.4011, 525370.3.peg.1317, 525370.3.peg.3962, 525370.3.peg.1228, g.26854.CDS.3893, 525370.3.peg.4124, 525370.3.peg.289, g.26854.CDS.3206, 525370.3.peg.153, 525370.3.peg.4342, g.26854.CDS.530, g.26854.CDS.2210, g.26854.CDS.1907, g.26854.CDS.3418, g.26854.CDS.1512, 525370.3.peg.4533, 525370.3.peg.3294, g.26854.CDS.1006, g.26854.CDS.3914, g.26854.CDS.1123, 525370.3.peg.3768, 525370.3.peg.4123, 525370.3.peg.1523, 525370.3.peg.4261, g.26854.CDS.3665, g.26854.CDS.3296, g.26854.CDS.1447, g.26854.CDS.1721, g.26854.CDS.71, g.26854.CDS.3587, 525370.3.peg.4122